Glycolysis / Gluconeogenesis - Stenotrophomonas sp. LM091
KEGG pathway slm00010
Organism: Stenotrophomonas sp. LM091 (Prokaryotes > Bacteria > other Gammaproteobacteria > Stenotrophomonas)
Genes are placed on KEGG's reference pathway by orthology. The organism may not use every step.
Class: Metabolism > Carbohydrate metabolism

Glycolysis (Embden-Meyerhof pathway), glucose => pyruvate (module M00001, complete in this genome):
(1) alpha-D-Glucose => alpha-D-Glucose 6-phosphate. ATP + alpha-D-Glucose <=> ADP + alpha-D-Glucose 6-phosphate (R01786, EC 2.7.1.2). Catalysed by glucokinase: BIZ42_06710, BIZ42_16945, BIZ42_18110.
(2) alpha-D-Glucose 6-phosphate <=> D-Fructose 6-phosphate (R13199, EC 5.3.1.9). Catalysed by glucose-6-phosphate isomerase: BIZ42_16890.
(3) D-Fructose 6-phosphate => D-Fructose 1,6-bisphosphate. ATP + D-Fructose 6-phosphate <=> ADP + D-Fructose 1,6-bisphosphate (R00756, EC 2.7.1.11). Catalysed by ATP-dependent phosphofructokinase / diphosphate-dependent phosphofructokinase: BIZ42_05985.
(4) D-Fructose 1,6-bisphosphate <=> Glycerone phosphate + D-Glyceraldehyde 3-phosphate (R01068, EC 4.1.2.13). Catalysed by fructose-bisphosphate aldolase, class I: BIZ42_05610.
(5) Glycerone phosphate <=> D-Glyceraldehyde 3-phosphate. D-Glyceraldehyde 3-phosphate <=> Glycerone phosphate (R01015, EC 5.3.1.1). Catalysed by triosephosphate isomerase (TIM): BIZ42_03820.
(6) D-Glyceraldehyde 3-phosphate <=> 3-Phospho-D-glyceroyl phosphate. D-Glyceraldehyde 3-phosphate + Orthophosphate + NAD+ <=> 3-Phospho-D-glyceroyl phosphate + NADH + H+ (R01061, EC 1.2.1.12). Catalysed by glyceraldehyde 3-phosphate dehydrogenase (phosphorylating): BIZ42_05640.
(7) 3-Phospho-D-glyceroyl phosphate <=> 3-Phospho-D-glycerate. ATP + 3-Phospho-D-glycerate <=> ADP + 3-Phospho-D-glyceroyl phosphate (R01512, EC 2.7.2.3). Catalysed by phosphoglycerate kinase: BIZ42_05625.
(8) 3-Phospho-D-glycerate <=> 2-Phospho-D-glycerate. 2-Phospho-D-glycerate <=> 3-Phospho-D-glycerate (R01518, EC 5.4.2.11). Catalysed by 2,3-bisphosphoglycerate-dependent phosphoglycerate mutase: gpmA (BIZ42_15075).
(9) 2-Phospho-D-glycerate <=> Phosphoenolpyruvate. 2-Phospho-D-glycerate <=> Phosphoenolpyruvate + H2O (R00658, EC 4.2.1.11). Catalysed by enolase 1/2/3: BIZ42_16550.
(10) Phosphoenolpyruvate => Pyruvate. ATP + Pyruvate <=> ADP + Phosphoenolpyruvate (R00200, EC 2.7.1.40). Catalysed by pyruvate kinase: BIZ42_05615.

Pyruvate oxidation, pyruvate => acetyl-CoA (module M00307, complete in this genome):
(1) Pyruvate + Thiamin diphosphate => 2-(alpha-Hydroxyethyl)thiamine diphosphate. Pyruvate + Thiamin diphosphate <=> 2-(alpha-Hydroxyethyl)thiamine diphosphate + CO2 (R00014, EC 1.2.4.1). Catalysed by pyruvate dehydrogenase E1 component: BIZ42_10495, BIZ42_11410.
(2) 2-(alpha-Hydroxyethyl)thiamine diphosphate + Enzyme N6-(lipoyl)lysine <=> [Dihydrolipoyllysine-residue acetyltransferase] S-acetyldihydrolipoyllysine + Thiamin diphosphate (R03270, EC 1.2.4.1). Catalysed by pyruvate dehydrogenase E1 component: BIZ42_10495, BIZ42_11410.
(3) [Dihydrolipoyllysine-residue acetyltransferase] S-acetyldihydrolipoyllysine <=> Acetyl-CoA + Enzyme N6-(dihydrolipoyl)lysine. Acetyl-CoA + Enzyme N6-(dihydrolipoyl)lysine <=> CoA + [Dihydrolipoyllysine-residue acetyltransferase] S-acetyldihydrolipoyllysine (R02569, EC 2.3.1.12). Catalysed by pyruvate dehydrogenase E2 component (dihydrolipoyllysine-residue acetyltransferase): BIZ42_07195.
Alternative to steps 1-3: Pyruvate => Acetyl-CoA. Pyruvate + CoA + NAD+ <=> Acetyl-CoA + CO2 + NADH + H+ (R00209, EC 1.2.1.104). Catalysed by pyruvate dehydrogenase E1 component: BIZ42_10495, BIZ42_11410; dihydrolipoyl dehydrogenase: BIZ42_02255, BIZ42_02785, BIZ42_07185, BIZ42_17750; pyruvate dehydrogenase E2 component (dihydrolipoyllysine-residue acetyltransferase): BIZ42_07195.
(4) Enzyme N6-(dihydrolipoyl)lysine <=> Enzyme N6-(lipoyl)lysine. Enzyme N6-(dihydrolipoyl)lysine + NAD+ <=> Enzyme N6-(lipoyl)lysine + NADH + H+ (R07618, EC 1.8.1.4). Catalysed by dihydrolipoyl dehydrogenase: BIZ42_02255, BIZ42_02785, BIZ42_07185, BIZ42_17750.

Further reactions:
D-Fructose 1,6-bisphosphate => D-Fructose 6-phosphate. D-Fructose 1,6-bisphosphate + H2O <=> D-Fructose 6-phosphate + Orthophosphate (R00762, EC 3.1.3.11). Catalysed by fructose-1,6-bisphosphatase I: BIZ42_09625.
beta-D-Glucose => beta-D-Glucose 6-phosphate. ATP + beta-D-Glucose <=> ADP + beta-D-Glucose 6-phosphate (R01600, EC 2.7.1.2). Catalysed by glucokinase: BIZ42_06710, BIZ42_16945, BIZ42_18110.
alpha-D-Glucose 6-phosphate <=> beta-D-Glucose 6-phosphate (R02739, EC 5.1.3.15, 5.3.1.9). Catalysed by glucose-6-phosphate 1-epimerase: BIZ42_09255; glucose-6-phosphate isomerase: BIZ42_16890.
alpha-D-Glucose 6-phosphate <=> beta-D-Fructose 6-phosphate (R02740, EC 5.3.1.9). Catalysed by glucose-6-phosphate isomerase: BIZ42_16890.
D-Fructose 6-phosphate <=> D-Fructose 1,6-bisphosphate. Diphosphate + D-Fructose 6-phosphate <=> Orthophosphate + D-Fructose 1,6-bisphosphate (R00764, EC 2.7.1.90). Catalysed by ATP-dependent phosphofructokinase / diphosphate-dependent phosphofructokinase: BIZ42_05985.
Pyruvate <=> Phosphoenolpyruvate. ATP + Pyruvate + H2O <=> AMP + Phosphoenolpyruvate + Orthophosphate (R00199, EC 2.7.9.2). Catalysed by pyruvate, water dikinase: BIZ42_01635.
Acetate => Acetyl-CoA. ATP + Acetate + CoA <=> AMP + Diphosphate + Acetyl-CoA (R00235, EC 6.2.1.1). Catalysed by acetyl-CoA synthetase: BIZ42_09105.
Acetaldehyde <=> Acetate. Acetaldehyde + NADP+ + H2O <=> Acetate + NADPH + H+ (R00711, EC 1.2.1.-). Catalysed by aldehyde dehydrogenase: BIZ42_09675.
Ethanol <=> Acetaldehyde. Ethanol + NADP+ <=> Acetaldehyde + NADPH + H+ (R00746, EC 1.1.1.2). Catalysed by alcohol dehydrogenase (NADP+): BIZ42_06555.
Ethanol <=> Acetaldehyde. Ethanol + NAD+ <=> Acetaldehyde + NADH + H+ (R00754, EC 1.1.1.1). Catalysed by S-(hydroxymethyl)glutathione dehydrogenase / alcohol dehydrogenase: BIZ42_06535; alcohol dehydrogenase, propanol-preferring: BIZ42_09670.
D-Glucose 1-phosphate => alpha-D-Glucose. D-Glucose 1-phosphate + H2O <=> alpha-D-Glucose + Orthophosphate (R00947, EC 3.1.3.10). Catalysed by glucose-1-phosphatase: BIZ42_05930.
D-Glucose 1-phosphate <=> alpha-D-Glucose 6-phosphate (R00959, EC 5.4.2.2). Catalysed by phosphomannomutase / phosphoglucomutase: BIZ42_10995, BIZ42_11960.

Modules complete in this genome:
Glycolysis, core module involving three-carbon compounds (M00002)
Glycolysis (Embden-Meyerhof pathway), glucose => pyruvate (M00001)
Pyruvate oxidation, pyruvate => acetyl-CoA (M00307)
